Gut microbiome atlas model msp_0722: Aminoacyl-tRNA biosynthesis
Organism: Blautia obeum 2 (metagenomic species pangenome msp_0722)
18 reactions.
The model file names no subsystems; reactions are grouped by the subsystem or pathway that their identifiers have in BiGG, VMH, KEGG or MetaCyc, so a group may be only a fragment of its pathway.

1. L-Tyrosine:tRNA(Tyr) ligase (AMP-forming) (rxn06280), EC 6.1.1.1
   ATP + H+ + L-Tyrosine + tRNA(Tyr) => PPi + AMP + L-Tyrosyl-tRNA(Tyr)  (cytosol)

2. L-Alanine:tRNA(Ala) ligase (AMP-forming) (rxn06300), EC 6.1.1.7
   ATP + L-Alanine + H+ + tRNA(Ala) => PPi + AMP + L-Alanyl-tRNA  (cytosol)

3. L-Arginine:tRNA(Arg) ligase (AMP-forming) (rxn06432), EC 6.1.1.19
   ATP + L-Arginine + H+ + tRNA(Arg) => PPi + AMP + L-Arginyl-tRNA  (cytosol)

4. L-Asparagine:tRNA(Asn) ligase (AMP-forming) (rxn06434), EC 6.1.1.22
   ATP + H+ + L-Asparagine + tRNA(Asn) => PPi + AMP + Asn-tRNA(Asn)  (cytosol)

5. L-Cysteine:tRNA(Cys) ligase (AMP-forming) (rxn06435), EC 6.1.1.16
   ATP + H+ + L-Cysteine + tRNA(Cys) => PPi + AMP + L-Cysteinyl-tRNA(Cys)  (cytosol)

6. L-Glutamine:tRNA(Gln) ligase (AMP-forming) (rxn06437), EC 6.1.1.18
   ATP + L-Glutamine + H+ + tRNA(Gln) => PPi + AMP + Gln-tRNA(Gln)  (cytosol)

7. Glycine:tRNA(Gly) ligase (AMP-forming) (rxn06438), EC 6.1.1.14
   ATP + Glycine + H+ + tRNA(Gly) => PPi + AMP + Glycyl-tRNA(Gly)  (cytosol)

8. L-Histidine:tRNA(His) ligase (AMP-forming) (rxn06439), EC 6.1.1.21
   ATP + H+ + L-Histidine + tRNA(His) => PPi + AMP + L-Histidyl-tRNA(His)  (cytosol)

9. L-Isoleucine:tRNA(Ile) ligase (AMP-forming) (rxn06440), EC 6.1.1.5
   ATP + H+ + L-Isoleucine + tRNA(Ile) => PPi + AMP + L-Isoleucyl-tRNA(Ile)  (cytosol)

10. L-Leucine:tRNA(Leu) ligase (AMP-forming) (rxn06441), EC 6.1.1.4
   ATP + H+ + L-Leucine + tRNA(Leu) => PPi + AMP + L-Leucyl-tRNA  (cytosol)

11. L-Methionine:tRNAMet ligase (AMP-forming) (rxn06443), EC 6.1.1.10
   ATP + L-Methionine + H+ + tRNA(Met) => PPi + AMP + L-Methionyl-tRNA  (cytosol)

12. L-Phenylalanine:tRNA(Ala) ligase (AMP-forming) (rxn06444), EC 6.1.1.20
   ATP + L-Phenylalanine + H+ + tRNA(Phe) => PPi + AMP + L-Phenylalanyl-tRNA(Phe)  (cytosol)

13. L-Proline:tRNA(Pro) ligase (AMP-forming) (rxn06445), EC 6.1.1.15
   ATP + H+ + L-Proline + tRNA(Pro) => PPi + AMP + L-Prolyl-tRNA(Pro)  (cytosol)

14. L-Serine:tRNA(Ser) ligase (AMP-forming) (rxn06446), EC 6.1.1.11
   ATP + L-Serine + tRNA(Ser) => PPi + AMP + L-Seryl-tRNA(Ser)  (cytosol)

15. L-Threonine:tRNA(Thr) ligase (AMP-forming) (rxn06447), EC 6.1.1.3
   ATP + L-Threonine + tRNA(Thr) => PPi + AMP + L-Threonyl-tRNA(Thr)  (cytosol)

16. L-Tryptophan -tRNA(Trp) ligase (AMP-forming) (rxn06448), EC 6.1.1.2
   ATP + L-Tryptophan + H+ + tRNA(Trp) => PPi + AMP + L-Tryptophanyl-tRNA(Trp)  (cytosol)

17. L-Valine:tRNAVal ligase (AMP-forming) (rxn06449), EC 6.1.1.9
   ATP + H+ + L-Valine + tRNA(Val) => PPi + AMP + L-Valyl-tRNA(Val)  (cytosol)

18. L-Aspartate:tRNA(Asp) ligase (AMP-forming) (rxn06936), EC 6.1.1.12, 6.1.1.23
   ATP + L-Aspartate + H+ + tRNA(Asp) => PPi + AMP + L-Aspartyl-tRNA(Asp)  (cytosol)